Transport, Inner Membrane in Escherichia coli (genome 562.46743) (part 2 of 2)
Subsystem of BiGGr 562_46743, a genome-scale metabolic model of Escherichia coli (genome 562.46743). It holds 301 reactions and 265 genes.
The model file names no subsystems; reactions are grouped by the subsystem or pathway that their identifiers have in BiGG, VMH, KEGG or MetaCyc, so a group may be only a fragment of its pathway.

- myo-inositol [periplasm] + sodium(1+) [periplasm] → myo-inositol [cytosol] + sodium(1+) [cytosol]. Na+/myo-inositol symporter (periplasm), encoded by CICGLJBL_00060.
- ATP(4-) [cytosol] + H2O [cytosol] + L-methionine (R)-S-oxide [periplasm] → ADP(3-) [cytosol] + hydron [cytosol] + L-methionine (R)-S-oxide [cytosol] + phosphate [cytosol]. L-methionine R-oxide transport via ABC system (periplasm), no gene assigned.
- ATP(4-) [cytosol] + H2O [cytosol] + methanesulfonate [periplasm] → ADP(3-) [cytosol] + hydron [cytosol] + methanesulfonate [cytosol] + phosphate [cytosol]. methanesulfonate transport via ABC system (periplasm), encoded by CICGLJBL_03649 and CICGLJBL_03646 and CICGLJBL_03648.
- ATP(4-) [cytosol] + H2O [cytosol] + maltose [periplasm] → ADP(3-) [cytosol] + hydron [cytosol] + maltose [cytosol] + phosphate [cytosol]. maltose transport via ABC system (periplasm) (EC 3.6.3.19), encoded by CICGLJBL_05029 and CICGLJBL_05026 and CICGLJBL_05030 and CICGLJBL_05028.
- alpha-D-mannose 6-phosphate(2-) [periplasm] + 2 phosphate [cytosol] → alpha-D-mannose 6-phosphate(2-) [cytosol] + 2 phosphate [periplasm]. Mannose-6-phosphate transport via phosphate antiport (periplasm), encoded by CICGLJBL_00077.
- ATP(4-) [cytosol] + cobinamide [periplasm] + H2O [cytosol] → ADP(3-) [cytosol] + cobinamide [cytosol] + hydron [cytosol] + phosphate [cytosol]. Cobinamide transport via ABC system (uptake, periplasm) (EC 3.6.3.33), encoded by CICGLJBL_02290 and CICGLJBL_04518 and CICGLJBL_02292.
- D-mannitol [periplasm] + phosphonatoenolpyruvate [cytosol] → D-mannitol 1-phosphate(2-) [cytosol] + pyruvate [cytosol]. mannitol transport via PEP:Pyr PTS (periplasm), encoded by (CICGLJBL_01417 and CICGLJBL_00200 and CICGLJBL_01416) or (CICGLJBL_01417 and CICGLJBL_00874 and CICGLJBL_00875 and CICGLJBL_01416) or (CICGLJBL_01417 and CICGLJBL_01131 and CICGLJBL_01134 and CICGLJBL_01132 and CICGLJBL_01416).
- NMN(-) [periplasm] → NMN(-) [cytosol]. NMN permease (periplasm), encoded by CICGLJBL_03885.
- sodium(1+) [periplasm] + (R)-pantothenate [periplasm] → sodium(1+) [cytosol] + (R)-pantothenate [cytosol]. Pantothenate sodium symporter (periplasm), encoded by CICGLJBL_00563.
- ATP(4-) [cytosol] + H2O [cytosol] + L-proline [periplasm] → ADP(3-) [cytosol] + hydron [cytosol] + phosphate [cytosol] + L-proline [cytosol]. L-proline transport via ABC system (periplasm), encoded by CICGLJBL_01158 and CICGLJBL_01157 and CICGLJBL_01156.
- sodium(1+) [periplasm] + L-proline [periplasm] → sodium(1+) [cytosol] + L-proline [cytosol]. Na+/Proline-L symporter (periplasm), encoded by CICGLJBL_03409.
- ATP(4-) [cytosol] + H2O [cytosol] + 1,4-butanediammonium [periplasm] → ADP(3-) [cytosol] + hydron [cytosol] + phosphate [cytosol] + 1,4-butanediammonium [cytosol]. putrescine transport via ABC system (periplasm) (EC 3.6.3.31), encoded by (CICGLJBL_03732 and CICGLJBL_03731 and CICGLJBL_03729 and CICGLJBL_03730) or (CICGLJBL_02831 and CICGLJBL_02829 and CICGLJBL_02830 and CICGLJBL_02828) or (CICGLJBL_03123 and CICGLJBL_03122 and CICGLJBL_03189 and CICGLJBL_03190).
- cobamamide [periplasm] + ATP(4-) [cytosol] + H2O [cytosol] → cobamamide [cytosol] + ADP(3-) [cytosol] + hydron [cytosol] + phosphate [cytosol]. Adenosylcobalamin transport via ABC system (periplasm), encoded by CICGLJBL_02292 and CICGLJBL_04518 and CICGLJBL_02290.
- ATP(4-) [cytosol] + (R)-carnitine [periplasm] + H2O [cytosol] → ADP(3-) [cytosol] + (R)-carnitine [cytosol] + hydron [cytosol] + phosphate [cytosol]. L-carnitine transport via ABC system (periplasm), encoded by CICGLJBL_01156 and CICGLJBL_01158 and CICGLJBL_01157.
- ATP(4-) [cytosol] + (E)-4-(trimethylammonio)but-2-enoate [periplasm] + H2O [cytosol] → ADP(3-) [cytosol] + (E)-4-(trimethylammonio)but-2-enoate [cytosol] + hydron [cytosol] + phosphate [cytosol]. crotonobetaine transport via ABC system (periplasm), encoded by CICGLJBL_01157 and CICGLJBL_01158 and CICGLJBL_01156.
- ATP(4-) [cytosol] + H2O [cytosol] + D-ribofuranose [periplasm] → ADP(3-) [cytosol] + hydron [cytosol] + phosphate [cytosol] + D-ribofuranose [cytosol]. D-ribose transport via ABC system (periplasm) (EC 3.6.3.17), encoded by (CICGLJBL_04828 and CICGLJBL_04830 and CICGLJBL_04829 and CICGLJBL_04827) or (CICGLJBL_05334 and CICGLJBL_05333 and CICGLJBL_05335 and CICGLJBL_05336).
- sn-glycerol 3-phosphate(2-) [periplasm] + phosphate [cytosol] → sn-glycerol 3-phosphate(2-) [cytosol] + phosphate [periplasm]. Glycerol-3-phosphate : phosphate antiporter (periplasm), encoded by CICGLJBL_01588.
- glycolate [periplasm] + sodium(1+) [periplasm] → glycolate [cytosol] + sodium(1+) [cytosol]. glycolate transport via sodium symport (periplasm), encoded by CICGLJBL_04994.
- glycerol [cytosol] ⇌ glycerol [periplasm]. glycerol transport via channel (periplasm), encoded by CICGLJBL_05150.
- H2O [periplasm] ⇌ H2O [cytosol]. H2O transport via diffusion (periplasm), encoded by CICGLJBL_03705.
- ATP(4-) [cytosol] + L-glutamine [periplasm] + H2O [cytosol] → ADP(3-) [cytosol] + L-glutamine [cytosol] + hydron [cytosol] + phosphate [cytosol]. L-glutamine transport via ABC system (periplasm) (EC 3.6.3.21), encoded by CICGLJBL_03779 and CICGLJBL_03781 and CICGLJBL_03780.
- ATP(4-) [cytosol] + L-glutamate(1-) [periplasm] + H2O [cytosol] → ADP(3-) [cytosol] + L-glutamate(1-) [cytosol] + hydron [cytosol] + phosphate [cytosol]. L-glutamate transport via ABC system (periplasm) (EC 3.6.3.21), encoded by CICGLJBL_03983 and CICGLJBL_03981 and CICGLJBL_03982 and CICGLJBL_03984.
- ATP(4-) [cytosol] + H2O [cytosol] + L-histidine zwitterion [periplasm] → ADP(3-) [cytosol] + hydron [cytosol] + L-histidine zwitterion [cytosol] + phosphate [cytosol]. L-histidine transport via ABC system (periplasm) (EC 3.6.3.21), encoded by CICGLJBL_01521 and CICGLJBL_01522 and CICGLJBL_01520 and CICGLJBL_01519.
- L-glutamate(1-) [periplasm] + sodium(1+) [periplasm] → L-glutamate(1-) [cytosol] + sodium(1+) [cytosol]. Na+/glutamate symport (periplasm), encoded by CICGLJBL_00145.
- D-glyceraldehyde [periplasm] ⇌ D-glyceraldehyde [cytosol]. Glyceraldehyde facilitated diffusion (periplasm), encoded by CICGLJBL_05150.
- D-glucopyranose [periplasm] + phosphonatoenolpyruvate [cytosol] → D-glucopyranose 6-phosphate(2-) [cytosol] + pyruvate [cytosol]. D-glucose transport via PEP:Pyr PTS (periplasm), encoded by (CICGLJBL_02384 and CICGLJBL_01417 and CICGLJBL_01415 and CICGLJBL_01416) or (CICGLJBL_03210 and CICGLJBL_01416 and CICGLJBL_01417 and CICGLJBL_01415) or (CICGLJBL_02181 and CICGLJBL_01417 and CICGLJBL_02182 and CICGLJBL_02183 and CICGLJBL_01416).
- carbamimidic acid [periplasm] ⇌ carbamimidic acid [cytosol]. Urea transport via facilitate diffusion (periplasm), encoded by CICGLJBL_05150.
- ATP(4-) [cytosol] + sn-glycerol 3-phosphate(2-) [periplasm] + H2O [cytosol] → ADP(3-) [cytosol] + sn-glycerol 3-phosphate(2-) [cytosol] + hydron [cytosol] + phosphate [cytosol]. sn-Glycerol 3-phosphate transport via ABC system (periplasm) (EC 3.6.3.20), encoded by CICGLJBL_00385 and CICGLJBL_00386 and CICGLJBL_00384 and CICGLJBL_00387.
- ATP(4-) [cytosol] + alpha-D-galactose [periplasm] + H2O [cytosol] → ADP(3-) [cytosol] + alpha-D-galactose [cytosol] + hydron [cytosol] + phosphate [cytosol]. D-galactose transport via ABC system (periplasm) (EC 3.6.3.17), encoded by (CICGLJBL_01677 and CICGLJBL_01676 and CICGLJBL_01675) or (CICGLJBL_04830 and CICGLJBL_04828 and CICGLJBL_04829 and CICGLJBL_04827).
- arsenite(3-) [cytosol] + ATP(4-) [cytosol] + H2O [cytosol] → ADP(3-) [cytosol] + arsenite(3-) [periplasm] + hydron [cytosol] + phosphate [cytosol]. arsenite efflux via ATP hydrolysis (periplasm) (EC 3.6.3.16), encoded by CICGLJBL_00307.
- cellobiose [extracellular space] + phosphonatoenolpyruvate [cytosol] → 6-phosphonato-beta-D-glucosyl-(1->4)-D-glucose(2-) [cytosol] + pyruvate [cytosol]. cellobiose transport via PEP:Pyr PTS, encoded by (CICGLJBL_01120 and CICGLJBL_01416 and CICGLJBL_01417) or (CICGLJBL_01416 and CICGLJBL_02264 and CICGLJBL_02265 and CICGLJBL_02266 and CICGLJBL_01417).
- D-mannopyranose [periplasm] + phosphonatoenolpyruvate [cytosol] → alpha-D-mannose 6-phosphate(2-) [cytosol] + pyruvate [cytosol]. D-mannose transport via PEP:Pyr PTS (periplasm), encoded by CICGLJBL_02181 and CICGLJBL_02182 and CICGLJBL_02183 and CICGLJBL_01416 and CICGLJBL_01417.
- maltose [periplasm] + phosphonatoenolpyruvate [cytosol] → alpha-maltose 6'-phosphate(2-) [cytosol] + pyruvate [cytosol]. maltose transport via PEP:Pyr PTS (periplasm), encoded by CICGLJBL_02384 and CICGLJBL_01415 and CICGLJBL_01417 and CICGLJBL_01416.
- ATP(4-) [cytosol] + D-cysteine zwitterion [periplasm] + H2O [cytosol] → ADP(3-) [cytosol] + D-cysteine zwitterion [cytosol] + hydron [cytosol] + phosphate [cytosol]. D-cysteine uptake via ABC system (periplasm), no gene assigned.
- ATP(4-) [cytosol] + D-glucopyranose [periplasm] + H2O [cytosol] → ADP(3-) [cytosol] + D-glucopyranose [cytosol] + hydron [cytosol] + phosphate [cytosol]. D-glucose transport via ABC system (periplasm) (EC 3.6.3.17), encoded by CICGLJBL_01676 and CICGLJBL_01677 and CICGLJBL_01675.
- O-acetyl-L-serine [cytosol] → O-acetyl-L-serine [periplasm]. O-Acetyl-L-serine export via facilitated transport, encoded by CICGLJBL_01256 or CICGLJBL_02733.
- ATP(4-) [cytosol] + sn-glycero-3-phosphoglycerol(1-) [periplasm] + H2O [cytosol] → ADP(3-) [cytosol] + sn-glycero-3-phosphoglycerol(1-) [cytosol] + hydron [cytosol] + phosphate [cytosol]. sn-glycerol-3-phosphoglycerol transport via ABC system (periplasm), encoded by CICGLJBL_00387 and CICGLJBL_00386 and CICGLJBL_00384 and CICGLJBL_00385.
- ATP(4-) [cytosol] + 1-(sn-glycero-3-O-phosphonato)-1D-myo-inositol [periplasm] + H2O [cytosol] → ADP(3-) [cytosol] + 1-(sn-glycero-3-O-phosphonato)-1D-myo-inositol [cytosol] + hydron [cytosol] + phosphate [cytosol]. sn-glycerol-3-phosphoethanolamine transport via ABC system (periplasm), encoded by CICGLJBL_00387 and CICGLJBL_00386 and CICGLJBL_00384 and CICGLJBL_00385.
- ATP(4-) [cytosol] + sn-glycero-3-phosphoserine(1-) [periplasm] + H2O [cytosol] → ADP(3-) [cytosol] + sn-glycero-3-phosphoserine(1-) [cytosol] + hydron [cytosol] + phosphate [cytosol]. sn-glycerol-3-phosphoserine transport via ABC system (periplasm), encoded by CICGLJBL_00387 and CICGLJBL_00386 and CICGLJBL_00384 and CICGLJBL_00385.
- ATP(4-) [cytosol] + H2O [cytosol] + 1,2-dihexadecanoyl-sn-glycerol-3-phosphate(2-) [cytosol] → ADP(3-) [cytosol] + hydron [cytosol] + 1,2-dihexadecanoyl-sn-glycerol-3-phosphate(2-) [periplasm] + phosphate [cytosol]. phosphatidate transport via ABC system (n-C16:0, periplasm), encoded by CICGLJBL_03668.
- D-alanyl-D-alanine zwitterion [periplasm] + ATP(4-) [cytosol] + H2O [cytosol] → ADP(3-) [cytosol] + D-alanyl-D-alanine zwitterion [cytosol] + hydron [cytosol] + phosphate [cytosol]. D-alanyl-D-alanine (DalaDala) transport via ABC system (periplasm), encoded by (CICGLJBL_00253 and CICGLJBL_00255 and CICGLJBL_00254 and CICGLJBL_00257 and CICGLJBL_00256) or (CICGLJBL_02779 and CICGLJBL_02780 and CICGLJBL_02783 and CICGLJBL_02781 and CICGLJBL_02782).
- ATP(4-) [cytosol] + glycerophosphatidylethanolamine [periplasm] + H2O [cytosol] → ADP(3-) [cytosol] + glycerophosphatidylethanolamine [cytosol] + hydron [cytosol] + phosphate [cytosol]. sn-glycerol-3-phosphoethanolamine transport via ABC system (periplasm), encoded by CICGLJBL_00387 and CICGLJBL_00386 and CICGLJBL_00384 and CICGLJBL_00385.
- ATP(4-) [cytosol] + choline alfoscerate [periplasm] + H2O [cytosol] → ADP(3-) [cytosol] + choline alfoscerate [cytosol] + hydron [cytosol] + phosphate [cytosol]. sn-glycerol-3-phosphocholine transport via ABC system (periplasm), encoded by CICGLJBL_00387 and CICGLJBL_00386 and CICGLJBL_00384 and CICGLJBL_00385.
- 1,2-di-(7Z-tetradecenoyl)-sn-glycerol [periplasm] → 1,2-di-(7Z-tetradecenoyl)-sn-glycerol [cytosol]. 1,2 diacylglycerol transport via flipping (periplasm to cytoplasm, n-C14:1), no gene assigned.
- ATP(4-) [cytosol] + H2O [cytosol] + L-prolinylglycine zwitterion [periplasm] → ADP(3-) [cytosol] + hydron [cytosol] + phosphate [cytosol] + L-prolinylglycine zwitterion [cytosol]. L-Prolinylglycine (Pro-Gly) transport via ABC system (periplasm), encoded by CICGLJBL_00253 and CICGLJBL_00255 and CICGLJBL_00257 and CICGLJBL_00256 and CICGLJBL_00254.
- beta-D-fructofuranose [periplasm] + phosphonatoenolpyruvate [cytosol] → beta-D-fructofuranose 6-phosphate(2-) [cytosol] + pyruvate [cytosol]. Fructose transport via PEP:Pyr PTS (f6p generating) (periplasm), encoded by CICGLJBL_02182 and CICGLJBL_02183 and CICGLJBL_01416 and CICGLJBL_02181 and CICGLJBL_01417.
- D-glucopyranose 6-phosphate(2-) [periplasm] + 2 phosphate [cytosol] → D-glucopyranose 6-phosphate(2-) [cytosol] + 2 phosphate [periplasm]. Glucose-6-phosphate transport via phosphate antiport (periplasm), encoded by CICGLJBL_00077.
- (S)-propane-1,2-diol [periplasm] ⇌ (S)-propane-1,2-diol [cytosol]. (S)-Propane-1,2-diol facilitated transport (periplasm), no gene assigned.
- 2-ammonio-2-deoxy-D-glucopyranose [periplasm] + phosphonatoenolpyruvate [cytosol] → alpha-D-glucosamine 6-phosphate(1-) [cytosol] + pyruvate [cytosol]. D-glucosamine transport via PEP:Pyr PTS (periplasm), encoded by CICGLJBL_01417 and CICGLJBL_01416 and CICGLJBL_02181 and CICGLJBL_02183 and CICGLJBL_02182.
- (R)-propane-1,2-diol [periplasm] ⇌ (R)-propane-1,2-diol [cytosol]. (R)-Propane-1,2-diol facilitated transport (periplasm), no gene assigned.
- ATP(4-) [cytosol] + H2O [cytosol] + (KDO)2-lipid IVA(6-) [cytosol] → ADP(3-) [cytosol] + hydron [cytosol] + (KDO)2-lipid IVA(6-) [periplasm] + phosphate [cytosol]. KDO(2)-lipid IV A transport via ABC system (periplasm), encoded by CICGLJBL_03668.
- beta-D-fructofuranose 6-phosphate(2-) [periplasm] + 2 phosphate [cytosol] → beta-D-fructofuranose 6-phosphate(2-) [cytosol] + 2 phosphate [periplasm]. Fructose-6-phosphate transport via phosphate antiport (periplasm), encoded by CICGLJBL_00077.
- propanal [cytosol] ⇌ propanal [periplasm]. propanal transport via channel (periplasm), no gene assigned.
- alpha-D-glucosamine 6-phosphate(1-) [periplasm] + 2 phosphate [cytosol] → alpha-D-glucosamine 6-phosphate(1-) [cytosol] + 2 phosphate [periplasm]. D-Glucosamine 6-phosphate transport via phosphate antiport (periplasm), encoded by CICGLJBL_00077.
- ATP(4-) [cytosol] + H2O [cytosol] + 1,2-dihexadecanoyl-sn-glycero-3-phosphoethanolamine zwitterion [cytosol] → ADP(3-) [cytosol] + hydron [cytosol] + 1,2-dihexadecanoyl-sn-glycero-3-phosphoethanolamine zwitterion [periplasm] + phosphate [cytosol]. phosphatidylethanolamine transport via ABC system (n-C16:0, periplasm), encoded by CICGLJBL_03668.
- 1,2 ditetradecanoylglycerol [periplasm] → 1,2 ditetradecanoylglycerol [cytosol]. 1,2 diacylglycerol transport via flipping (periplasm to cytoplasm, n-C14:0), no gene assigned.
- 1,2-dipalmitoyl-sn-glycerol [periplasm] → 1,2-dipalmitoyl-sn-glycerol [cytosol]. 1,2 diacylglycerol transport via flipping (periplasm to cytoplasm, n-C16:0), no gene assigned.
- 1,2-dioctadecanoyl-sn-glycerol [periplasm] → 1,2-dioctadecanoyl-sn-glycerol [cytosol]. 1,2 diacylglycerol transport via flipping (periplasm to cytoplasm, n-C18:0), no gene assigned.
- ATP(4-) [cytosol] + H2O [cytosol] + 1,2-dimyrsitoylphosphatidate(2-) [cytosol] → ADP(3-) [cytosol] + hydron [cytosol] + 1,2-dimyrsitoylphosphatidate(2-) [periplasm] + phosphate [cytosol]. phosphatidate transport via ABC system (n-C14:0, periplasm), encoded by CICGLJBL_03668.
- 1,2-dilauroyl-sn-glycerol [periplasm] → 1,2-dilauroyl-sn-glycerol [cytosol]. 1,2 diacylglycerol transport via flipping (periplasm to cytoplasm, n-C12:0), no gene assigned.
- PE(0:0/14:0) [periplasm] → PE(0:0/14:0) [cytosol]. 2-Acyl-sn-glycero-3-phosphoethanolamine (n-C14:0) transporter via facilitated diffusion (periplasm), encoded by CICGLJBL_00994.
- 2-hexadecanoyl-sn-glycero-3-phosphoethanolamine zwitterion [periplasm] → 2-hexadecanoyl-sn-glycero-3-phosphoethanolamine zwitterion [cytosol]. 2-Acyl-sn-glycero-3-phosphoethanolamine (n-C16:0) transporter via facilitated diffusion (periplasm), encoded by CICGLJBL_00994.
- 2-octadecanoyl-sn-glycero-3-phosphoethanolamine [periplasm] → 2-octadecanoyl-sn-glycero-3-phosphoethanolamine [cytosol]. 2-Acyl-sn-glycero-3-phosphoethanolamine (n-C18:0) transporter via facilitated diffusion (periplasm), encoded by CICGLJBL_00994.
- ATP(4-) [cytosol] + H2O [cytosol] + 1,2-distearoylphosphatidylethanolamine zwitterion [cytosol] → ADP(3-) [cytosol] + hydron [cytosol] + 1,2-distearoylphosphatidylethanolamine zwitterion [periplasm] + phosphate [cytosol]. phosphatidylethanolamine transport via ABC system (n-C18:0, periplasm), encoded by CICGLJBL_03668.
- ATP(4-) [cytosol] + L-cysteinylglycine zwitterion [periplasm] + H2O [cytosol] → ADP(3-) [cytosol] + L-cysteinylglycine zwitterion [cytosol] + hydron [cytosol] + phosphate [cytosol]. L-Cysteinylglycine (Cys-Gly) transport via ABC system (periplasm), encoded by CICGLJBL_00253 and CICGLJBL_00255 and CICGLJBL_00254 and CICGLJBL_00257 and CICGLJBL_00256.
- 1,2-di-palmitoleoyl-2-sn-glycerol [periplasm] → 1,2-di-palmitoleoyl-2-sn-glycerol [cytosol]. 1,2 diacylglycerol transport via flipping (periplasm to cytoplasm, n-C16:1), no gene assigned.
- 1,2-di-[(11Z)-octadecenoyl]glycerol [periplasm] → 1,2-di-[(11Z)-octadecenoyl]glycerol [cytosol]. 1,2 diacylglycerol transport via flipping (periplasm to cytoplasm, n-C18:1), no gene assigned.
- sodium(1+) [periplasm] + propionate [periplasm] → sodium(1+) [cytosol] + propionate [cytosol]. Na+/Propionate symporter (periplasm), encoded by CICGLJBL_03409.
- D-xylonate [periplasm] ⇌ D-xylonate [cytosol]. D-xylonate reversible tranposrt (periplasm), no gene assigned.
- 2-deoxy-D-glucopyranose [periplasm] + phosphonatoenolpyruvate [cytosol] → 2-deoxy-D-glucopyranose 6-phosphate(2-) [cytosol] + pyruvate [cytosol]. 2-Deoxy-D-glucose transport via PEP:Pyr PTS (periplasm), encoded by CICGLJBL_01417 and CICGLJBL_02183 and CICGLJBL_02181 and CICGLJBL_01416 and CICGLJBL_02182.
- hydroquinone O-beta-D-glucopyranoside [periplasm] + phosphonatoenolpyruvate [cytosol] → arbutin 6-phosphate(2-) [cytosol] + pyruvate [cytosol]. arbutin transport via PEP:Pyr PTS (periplasm), encoded by CICGLJBL_01120 and CICGLJBL_01416 and CICGLJBL_01417.
- pyridoxal [periplasm] → pyridoxal [cytosol]. pyridoxal import, no gene assigned.
- pyridoxine [periplasm] → pyridoxine [cytosol]. pyridoxine import, no gene assigned.
- pyridoxaminium(1+) [periplasm] → pyridoxaminium(1+) [cytosol]. pyridoxamine import, no gene assigned.
- N,N'-diacetylchitobiose [periplasm] + phosphonatoenolpyruvate [cytosol] → diacetylchitobiose-6'-phosphate(2-) [cytosol] + pyruvate [cytosol]. chitobiose transport via PEP:Pyr PTS (periplasm), encoded by CICGLJBL_02264 and CICGLJBL_02265 and CICGLJBL_02266 and CICGLJBL_01417 and CICGLJBL_01416.
- fluoride [cytosol] → fluoride [periplasm]. F- efflux transport, encoded by CICGLJBL_04013.
- 3-sulfopropanediol(1-) [cytosol] → 3-sulfopropanediol(1-) [periplasm]. 2,3-dihydroxypropane 1-sulfonate transporter, encoded by CICGLJBL_05206.
- 6-sulfo-alpha-D-quinovose(1-) [periplasm] → 6-sulfo-alpha-D-quinovose(1-) [cytosol]. sulfoquinovose transporter, encoded by CICGLJBL_05207.
- (-)-quinic acid [periplasm] ⇌ (-)-quinic acid [cytosol]. Quinate transport (periplasm), no gene assigned.
- ATP(4-) [cytosol] + glycerol 2-phosphate(2-) [periplasm] + H2O [cytosol] → ADP(3-) [cytosol] + glycerol 2-phosphate(2-) [cytosol] + hydron [cytosol] + phosphate [cytosol]. sn-Glycerol 2-phosphate transport via ABC system (periplasm), encoded by CICGLJBL_00387 and CICGLJBL_00384 and CICGLJBL_00386 and CICGLJBL_00385.
- L-cystine [cytosol] → L-cystine [periplasm]. cystine efflux transport, encoded by CICGLJBL_05128.
- pseudouridine [periplasm] → pseudouridine [cytosol]. pseudouridine transport via permease, encoded by CICGLJBL_01661.
- methane [cytosol] → methane [periplasm]. Methane Transport(periplasm), no gene assigned.
- copper(1+) [cytosol] → copper(1+) [periplasm]. copper transport out via permease (no H+), encoded by CICGLJBL_00529 or CICGLJBL_04160 or CICGLJBL_02582 or CICGLJBL_04063 or CICGLJBL_04898 or CICGLJBL_00888 or CICGLJBL_03782.
- CO2 [periplasm] ⇌ CO2 [cytosol]. CO2 transporter via diffusion (periplasm), spontaneous (no gene).
- acetaldehyde [periplasm] ⇌ acetaldehyde [cytosol]. acetaldehyde reversible transport (periplasm), spontaneous (no gene).
- formaldehyde [periplasm] ⇌ formaldehyde [cytosol]. formaldehyde transport via diffusion (periplasm), spontaneous (no gene).
- hydrogen sulfide [cytosol] → hydrogen sulfide [periplasm]. h2s transport (periplasm), spontaneous (no gene).
- dihydrogen [periplasm] ⇌ dihydrogen [cytosol]. hydrogen transport diffusion (periplasm), spontaneous (no gene).
- methanol [periplasm] ⇌ methanol [cytosol]. Methanol reversible transport via diffusion (periplasm), spontaneous (no gene).
- ethanol [periplasm] ⇌ ethanol [cytosol]. ethanol reversible transport via diffusion (periplasm), spontaneous (no gene).
- dimethyl sulfoxide [periplasm] ⇌ dimethyl sulfoxide [cytosol]. Dimethyl sulfoxide transport via diffusion (periplasm), spontaneous (no gene).
- aldehydo-D-allose [periplasm] + ATP(4-) [cytosol] + H2O [cytosol] → ADP(3-) [cytosol] + aldehydo-D-allose [cytosol] + hydron [cytosol] + phosphate [cytosol]. D-allose transport via ABC system (periplasm), encoded by GAP.
- 2-(alpha-D-mannosyl)-D-glycerate [periplasm] + phosphonatoenolpyruvate [cytosol] → 2-O-(6-phospho-alpha-D-mannosyl)-D-glycerate [cytosol] + pyruvate [cytosol]. 2-O-alpha-mannosyl-D-glycerate transport via PEP:Pyr PTS (periplasm), encoded by GAP.
- galactitol [periplasm] + phosphonatoenolpyruvate [cytosol] → galactitol 1-phosphate(2-) [cytosol] + pyruvate [cytosol]. Galactitol transport via PEP:Pyr PTS (periplasm), encoded by GAP.
- 2,3-diketogulonate [periplasm] + sodium(1+) [periplasm] → 2,3-diketogulonate [cytosol] + sodium(1+) [cytosol]. Na+/ 2,3-Dioxo-L-gulonate symport (periplasm), encoded by GAP.
- ATP(4-) [cytosol] + H2O [cytosol] + methylphosphonate(1-) [periplasm] → ADP(3-) [cytosol] + hydron [cytosol] + methylphosphonate(1-) [cytosol] + phosphate [cytosol]. methylpshophonic acid abc transporter, encoded by GAP.
- ATP(4-) [cytosol] + H2O [cytosol] + L-valine zwitterion [periplasm] → ADP(3-) [cytosol] + hydron [cytosol] + phosphate [cytosol] + L-valine zwitterion [cytosol]. L-valine transport via ABC system (periplasm), encoded by CICGLJBL_00379 and CICGLJBL_00380 and CICGLJBL_00374 and CICGLJBL_00381 and CICGLJBL_00382.
- hydron [periplasm] + L-valine zwitterion [cytosol] → hydron [cytosol] + L-valine zwitterion [periplasm]. L-valine transport out via proton antiport (periplasm), encoded by (CICGLJBL_01153 and CICGLJBL_01154) or CICGLJBL_04916.
- hydron [periplasm] + L-valine zwitterion [periplasm] → hydron [cytosol] + L-valine zwitterion [cytosol]. L-valine reversible transport via proton symport (periplasm), encoded by CICGLJBL_04227.
- L-alanine [periplasm] + ATP(4-) [cytosol] + H2O [cytosol] → ADP(3-) [cytosol] + L-alanine [cytosol] + hydron [cytosol] + phosphate [cytosol]. L-alanine transport via ABC system (periplasm), encoded by CICGLJBL_00382 and CICGLJBL_00380 and CICGLJBL_00381 and CICGLJBL_00374 and CICGLJBL_00379.
- L-alanine [cytosol] → L-alanine [periplasm]. L-alanine export via facilited diffusion, encoded by CICGLJBL_01167.
- L-alanine [periplasm] + sodium(1+) [periplasm] → L-alanine [cytosol] + sodium(1+) [cytosol]. L-alanine transport in via sodium symport (periplasm), encoded by CICGLJBL_04668.
- L-alanine [periplasm] + hydron [periplasm] → L-alanine [cytosol] + hydron [cytosol]. L-alanine transport in via proton symport (periplasm), encoded by CICGLJBL_04848 or CICGLJBL_04927.
- ATP(4-) [cytosol] + L-cysteine zwitterion [periplasm] + H2O [cytosol] → ADP(3-) [cytosol] + L-cysteine zwitterion [cytosol] + hydron [cytosol] + phosphate [cytosol]. L-cysteine uptake via ABC system (periplasm) (EC 3.6.3.21), encoded by CICGLJBL_02052 and CICGLJBL_02050 and CICGLJBL_02053.
- ATP(4-) [cytosol] + L-cysteine zwitterion [cytosol] + H2O [cytosol] → ADP(3-) [cytosol] + L-cysteine zwitterion [periplasm] + hydron [cytosol] + phosphate [cytosol]. L-cysteine export via ABC system (cytoplasm to periplasm) (EC 3.6.3.21), encoded by CICGLJBL_03693 and CICGLJBL_03694.
- L-cysteine zwitterion [cytosol] → L-cysteine zwitterion [periplasm]. L-cysteine export via facilitated transport, encoded by CICGLJBL_01256 or CICGLJBL_02733.
- ATP(4-) [cytosol] + H2O [cytosol] + L-leucine zwitterion [periplasm] → ADP(3-) [cytosol] + hydron [cytosol] + L-leucine zwitterion [cytosol] + phosphate [cytosol]. L-leucine transport via ABC system (periplasm), encoded by (CICGLJBL_00381 and CICGLJBL_00374 and CICGLJBL_00379 and CICGLJBL_00382 and CICGLJBL_00380) or (CICGLJBL_00378 and CICGLJBL_00380 and CICGLJBL_00381 and CICGLJBL_00379 and CICGLJBL_00382).
- hydron [periplasm] + L-leucine zwitterion [cytosol] → hydron [cytosol] + L-leucine zwitterion [periplasm]. L-leucine transport out via proton antiport (periplasm), encoded by CICGLJBL_02203 or CICGLJBL_04916.
- hydron [periplasm] + L-leucine zwitterion [periplasm] → hydron [cytosol] + L-leucine zwitterion [cytosol]. L-leucine reversible transport via proton symport (periplasm), encoded by CICGLJBL_04227.
- ATP(4-) [cytosol] + H2O [cytosol] + L-methionine [periplasm] → ADP(3-) [cytosol] + hydron [cytosol] + L-methionine [cytosol] + phosphate [cytosol]. L-methionine transport via ABC system (periplasm), encoded by CICGLJBL_04478 and CICGLJBL_04479 and CICGLJBL_04477.
- hydron [periplasm] + L-methionine [cytosol] → hydron [cytosol] + L-methionine [periplasm]. L-methionine tranport out via proton antiport (periplasm), encoded by CICGLJBL_02203 or CICGLJBL_04916.
- sodium(1+) [periplasm] + L-serine [periplasm] → sodium(1+) [cytosol] + L-serine [cytosol]. L-serine via sodium symport (periplasm), encoded by CICGLJBL_00725.
- L-serine [cytosol] → L-serine [periplasm]. L-serine export via facilitated transport, encoded by CICGLJBL_02733.
- hydron [periplasm] + L-serine [periplasm] → hydron [cytosol] + L-serine [cytosol]. L-serine reversible transport via proton symport (periplasm), encoded by CICGLJBL_01034 or CICGLJBL_00700.
- ATP(4-) [cytosol] + H2O [cytosol] + L-isoleucine zwitterion [periplasm] → ADP(3-) [cytosol] + hydron [cytosol] + L-isoleucine zwitterion [cytosol] + phosphate [cytosol]. L-isoleucine transport via ABC system (periplasm), encoded by CICGLJBL_00380 and CICGLJBL_00381 and CICGLJBL_00374 and CICGLJBL_00379 and CICGLJBL_00382.
- hydron [periplasm] + L-isoleucine zwitterion [cytosol] → hydron [cytosol] + L-isoleucine zwitterion [periplasm]. L-isoleucine transport out via proton antiport (periplasm), encoded by CICGLJBL_04916.
- hydron [periplasm] + L-isoleucine zwitterion [periplasm] → hydron [cytosol] + L-isoleucine zwitterion [cytosol]. L-isoleucine reversible transport via proton symport (periplasm), encoded by CICGLJBL_04227.
- ATP(4-) [cytosol] + H2O [cytosol] + spermidine(3+) [periplasm] → ADP(3-) [cytosol] + hydron [cytosol] + phosphate [cytosol] + spermidine(3+) [cytosol]. spermidine transport via ABC system (periplasm) (EC 3.6.3.31), encoded by (CICGLJBL_03190 and CICGLJBL_03123 and CICGLJBL_03189 and CICGLJBL_03122) or (CICGLJBL_02828 and CICGLJBL_02829 and CICGLJBL_02830 and CICGLJBL_02831).
- hydron [periplasm] + spermidine(3+) [cytosol] → hydron [cytosol] + spermidine(3+) [periplasm]. spermidine transport out via proton antiport (periplasm), encoded by CICGLJBL_02407 and CICGLJBL_02408.
- ATP(4-) [cytosol] + glutathionate(1-) [periplasm] + H2O [cytosol] → ADP(3-) [cytosol] + glutathionate(1-) [cytosol] + hydron [cytosol] + phosphate [cytosol]. Reduced glutathione via ABC system (periplasm), encoded by CICGLJBL_03757 and CICGLJBL_03758 and CICGLJBL_03759 and CICGLJBL_03756.
- ATP(4-) [cytosol] + glutathionate(1-) [cytosol] + H2O [cytosol] → ADP(3-) [cytosol] + glutathionate(1-) [periplasm] + hydron [cytosol] + phosphate [cytosol]. glutathione export via ABC system (cytoplasm to periplasm), encoded by CICGLJBL_03694 and CICGLJBL_03693.
- glycine [periplasm] + sodium(1+) [periplasm] → glycine [cytosol] + sodium(1+) [cytosol]. glycine transport in via sodium symport (periplasm), encoded by CICGLJBL_04668.
- glycine [cytosol] ⇌ glycine [periplasm]. glycine transport via facillitated diffusion, encoded by CICGLJBL_05150.
- glycine [periplasm] + hydron [periplasm] → glycine [cytosol] + hydron [cytosol]. glycine transport in via proton symport (periplasm), encoded by CICGLJBL_02200 or CICGLJBL_04848.
- beta-alanine [periplasm] + hydron [periplasm] → beta-alanine [cytosol] + hydron [cytosol]. beta-alanine transport in via proton symport (periplasm), encoded by CICGLJBL_04848.
- D-alanine [periplasm] + hydron [periplasm] → D-alanine [cytosol] + hydron [cytosol]. D-alanine transport in via proton symport (periplasm), encoded by CICGLJBL_04848.
- L-galactonate [periplasm] + hydron [periplasm] → L-galactonate [cytosol] + hydron [cytosol]. L-galactonate transport via proton symport (periplasm), encoded by CICGLJBL_04721.
- hydron [periplasm] + thymine [cytosol] → hydron [cytosol] + thymine [periplasm]. thymine transport out via proton antiport (periplasm), no gene assigned.
- ethanolaminium(1+) [periplasm] + hydron [periplasm] → ethanolaminium(1+) [cytosol] + hydron [cytosol]. ethanolamine transport in via proton symport, no gene assigned.
- L-alanyl-L-glutamate(1-) [periplasm] + hydron [periplasm] → L-alanyl-L-glutamate(1-) [cytosol] + hydron [cytosol]. L-alanyl-L-glutamate transport in via proton symport (periplasm), encoded by CICGLJBL_02369 or CICGLJBL_00314 or CICGLJBL_04927 or CICGLJBL_03937.
- L-alanyl-D-glutamate(1-) [periplasm] + hydron [periplasm] → L-alanyl-D-glutamate(1-) [cytosol] + hydron [cytosol]. L-alanyl-D-glutamate transport in via proton symport (periplasm), encoded by CICGLJBL_03937 or CICGLJBL_02369 or CICGLJBL_00314 or CICGLJBL_04927.
- biotinate [periplasm] + hydron [periplasm] → biotinate [cytosol] + hydron [cytosol]. Biotin transport via proton symport (periplasm), no gene assigned.
- 3 hydron [periplasm] + D-tartrate(2-) [periplasm] → 3 hydron [cytosol] + D-tartrate(2-) [cytosol]. D-tartrate transport via proton symport (3 H) (periplasm), encoded by CICGLJBL_04935.
- (2R,4S)-2-methyltetrahydrofuran-2,3,3,4-tetrol [cytosol] → (2R,4S)-2-methyltetrahydrofuran-2,3,3,4-tetrol [periplasm]. quorum signal AI-2 exporter, encoded by CICGLJBL_02406.
- ATP(4-) [cytosol] + H2O [cytosol] + (2R,4S)-2-methyltetrahydrofuran-2,3,3,4-tetrol [periplasm] → ADP(3-) [cytosol] + hydron [cytosol] + (2R,4S)-2-methyltetrahydrofuran-2,3,3,4-tetrol [cytosol] + phosphate [cytosol]. autoinducer-2 ABC transporter, encoded by CICGLJBL_02751 and CICGLJBL_02754 and CICGLJBL_02752 and CICGLJBL_02753.
- Cholate c [cytosol] + hydron [periplasm] → Cholate c [periplasm] + hydron [cytosol]. cholate transport via proton antiport, encoded by CICGLJBL_04739.
- 4-hydroxybenzoate [cytosol] + hydron [periplasm] → 4-hydroxybenzoate [periplasm] + hydron [cytosol]. 4-hydroxybenzoate transport out via antiporter, encoded by CICGLJBL_00579 and CICGLJBL_00578.
- hydron [periplasm] + 7H-purine-2,6,8-triol [periplasm] → hydron [cytosol] + 7H-purine-2,6,8-triol [cytosol]. uric acid transporter, encoded by CICGLJBL_00923.
- hydron [periplasm] + uridine [periplasm] → hydron [cytosol] + uridine [cytosol]. uridine transport in via proton symport (periplasm), encoded by GAP.
- hydron [periplasm] + L-xylulose [periplasm] → hydron [cytosol] + L-xylulose [cytosol]. L-xylulose transport in via proton symport (periplasm), encoded by GAP.
- hydron [periplasm] + S-methyl-L-methionine [periplasm] → hydron [cytosol] + S-methyl-L-methionine [cytosol]. S-methylmethionine permease (periplasm), encoded by GAP.
- D-galactonate [periplasm] + hydron [periplasm] → D-galactonate [cytosol] + hydron [cytosol]. D-galactonate transport via proton symport (periplasm), encoded by GAP.